One subsystem of Path2Models BMID000000141979, a genome-scale metabolic model of Mycoplasma fermentans (strain M64): 25 reactions and 48 genes.
The model assigns no subsystems; reactions are grouped by the KEGG pathway of their KEGG reaction, so a group may be only a fragment of its pathway. Arrows are two-way because the pipeline did not curate directions.

1. 10-Formyltetrahydrofolate:L-methionyl-tRNA N-formyltransferase, EC 2.1.2.9
   (6S)-5,6,7,8-tetrahydrofolate + N-formylmethionyl-tRNA(fMet) <=> 10-formyltetrahydrofolate(2-) + Met-tRNA(Met)  (intracellular)
   Genes: MfeM64YM_0622

2. L-Methionine:tRNAMet ligase (AMP-forming), EC 6.1.1.10
   H(+) + diphosphate(3-) + AMP + Met-tRNA(Met) <=> ATP + L-methionine zwitterion + tRNA(Met)  (intracellular)
   Genes: MfeM64YM_0898 or MetaCyc_GH8M_935_MONOMER

3. L-Cysteine:tRNA(Cys) ligase (AMP-forming), EC 6.1.1.16
   H(+) + ATP + L-cysteine zwitterion + tRNA(Cys) <=> diphosphate(3-) + AMP + L-cysteinyl-tRNA(Cys)  (intracellular)
   Genes: MfeM64YM_0955 or MetaCyc_GH8M_992_MONOMER

4. L-Isoleucine:tRNA(Ile) ligase (AMP-forming), EC 6.1.1.5
   H(+) + diphosphate(3-) + AMP + L-isoleucyl-tRNA(Ile) <=> L-isoleucine zwitterion + ATP + tRNA(Ile)  (intracellular)
   Genes: MfeM64YM_0817 or MetaCyc_GH8M_850_MONOMER

5. L-Asparagine:tRNA(Asn) ligase (AMP-forming), EC 6.1.1.22
   H(+) + diphosphate(3-) + AMP + Asn-tRNA(Asn) <=> L-asparagine zwitterion + ATP + tRNA(Asn)  (intracellular)
   Genes: MfeM64YM_0550 or MetaCyc_GH8M_567_MONOMER

6. L-Histidine:tRNA(His) ligase (AMP-forming), EC 6.1.1.21
   H(+) + diphosphate(3-) + AMP + L-histidyl-tRNA(His) <=> L-histidine zwitterion + ATP + tRNA(His)  (intracellular)
   Genes: MfeM64YM_0696 or MetaCyc_GH8M_727_MONOMER

7. L-Phenylalanine:tRNA(Ala) ligase (AMP-forming), EC 6.1.1.20
   H(+) + diphosphate(3-) + AMP + L-phenylalanyl-tRNA(Phe) <=> ATP + tRNA(Phe) + L-phenylalanine  (intracellular)
   Genes: MfeM64YM_0129 or MfeM64YM_0131 or MetaCyc_GH8M_135_MONOMER or MetaCyc_GH8M_137_MONOMER

8. L-Arginine:tRNA(Arg) ligase (AMP-forming), EC 6.1.1.19
   2 H(+) + diphosphate(3-) + AMP + Arg-tRNA(Arg) <=> ATP + L-argininium(1+) + tRNA(Arg)  (intracellular)
   Genes: MfeM64YM_0518 or MetaCyc_GH8M_535_MONOMER or MetaCyc_GH8M_991_MONOMER

9. glycine:tRNA(Gly) ligase (AMP-forming), EC 6.1.1.14
   H(+) + diphosphate(3-) + AMP + glycyl-tRNA(Gly) <=> glycine + ATP + tRNA(Gly)  (intracellular)
   Genes: MfeM64YM_0415 or MetaCyc_GH8M_432_MONOMER

10. L-Aspartate:tRNA(Asp) ligase (AMP-forming), EC 6.1.1.12, 6.1.1.23
   ATP + L-aspartate(1-) + tRNA(Asp) <=> diphosphate(3-) + AMP + L-aspartyl-tRNA(Asn)  (intracellular)
   Genes: MfeM64YM_0695 or MetaCyc_GH8M_726_MONOMER

11. Asp-tRNA(Asn):L-glutamine amido-ligase (ADP-forming), EC 6.3.5.6
   H2O + ATP + L-glutamine zwitterion + L-aspartyl-tRNA(Asn) <=> 2 H(+) + ADP + L-glutamate + Asn-tRNA(Asn) + phosphate  (intracellular)
   Genes: MfeM64YM_0141 or MfeM64YM_0142 or MfeM64YM_0143

12. L-glutamate:tRNA(Glu) ligase (AMP-forming), EC 6.1.1.17, 6.1.1.24
   ATP + L-glutamate + tRNA(Glu) <=> diphosphate(3-) + AMP + L-glutamyl-tRNA(Glu)  (intracellular)
   Genes: MfeM64YM_0687 or MetaCyc_GH8M_718_MONOMER

13. Glu-tRNA(Gln):L-glutamine amido-ligase(ADP-forming), EC 6.3.5.7
   H2O + ATP + L-glutamine zwitterion + L-glutamyl-tRNA(Glu) <=> 2 H(+) + ADP + L-glutamate + Gln-tRNA(Gln) + phosphate  (intracellular)
   Genes: MfeM64YM_0141 or MfeM64YM_0142 or MfeM64YM_0143 or MetaCyc_GH8M_148_MONOMER or MetaCyc_GH8M_149_MONOMER

14. L-Glutamine:tRNA(Gln) ligase (AMP-forming), EC 6.1.1.18
   H(+) + diphosphate(3-) + AMP + Gln-tRNA(Gln) <=> ATP + L-glutamine zwitterion + tRNA(Gln)  (intracellular)

15. L-Glutamate:tRNA(Gln) ligase (AMP-forming), EC 6.1.1.24
   H(+) + ATP + tRNA(Gln) + L-glutamate <=> diphosphate(3-) + AMP + L-glutamyl-tRNA(Glu)  (intracellular)
   Genes: MetaCyc_GH8M_718_MONOMER

16. L-Serine:tRNA(Ser) ligase (AMP-forming), EC 6.1.1.11
   H(+) + diphosphate(3-) + AMP + L-seryl-tRNA(Ser) <=> ATP + L-serine + tRNA(Ser)  (intracellular)
   Genes: MfeM64YM_0993 or MetaCyc_GH8M_271_MONOMER or MetaCyc_GH8M_1032_MONOMER

17. L-serine:tRNASec ligase (AMP-forming), EC 6.1.1.11
   H(+) + ATP + L-serine + tRNA(Sec) <=> diphosphate(3-) + AMP + L-seryl-tRNA(Sec)  (intracellular)
   Genes: MfeM64YM_0993 or MetaCyc_GH8M_271_MONOMER or MetaCyc_GH8M_1032_MONOMER

18. L-Valine:tRNAVal ligase (AMP-forming), EC 6.1.1.9
   H(+) + diphosphate(3-) + AMP + L-valyl-tRNA(Val) <=> L-valine zwitterion + ATP + tRNA(Val)  (intracellular)
   Genes: MfeM64YM_0201 or MetaCyc_GH8M_211_MONOMER

19. L-Alanine:tRNA(Ala) ligase (AMP-forming), EC 6.1.1.7
   H(+) + diphosphate(3-) + AMP + Ala-tRNA(Ala) <=> ATP + L-alanine zwitterion + tRNA(Ala)  (intracellular)
   Genes: MfeM64YM_0516 or MetaCyc_GH8M_533_MONOMER

20. L-Lysine:tRNALys ligase (AMP-forming), EC 6.1.1.6
   H(+) + ATP + L-lysinium(1+) + MNXM95609 <=> diphosphate(3-) + AMP + L-lysyl-tRNA(Lys)  (intracellular)
   Genes: MfeM64YM_0023 or MetaCyc_GH8M_28_MONOMER

21. L-Leucine:tRNA(Leu) ligase (AMP-forming), EC 6.1.1.4
   H(+) + diphosphate(3-) + AMP + Leu-tRNA(Leu) <=> L-leucine zwitterion + ATP + tRNA(Leu)  (intracellular)
   Genes: MfeM64YM_0405 or MetaCyc_GH8M_422_MONOMER

22. L-Threonine:tRNA(Thr) ligase (AMP-forming), EC 6.1.1.3
   H(+) + diphosphate(3-) + AMP + L-threonyl-tRNA(Thr) <=> L-threonine zwitterion + ATP + tRNA(Thr)  (intracellular)
   Genes: MfeM64YM_0496 or MetaCyc_GH8M_513_MONOMER

23. L-Tryptophan -tRNA(Trp) ligase (AMP-forming), EC 6.1.1.2
   H(+) + diphosphate(3-) + AMP + L-tryptophyl-tRNA(Trp) <=> ATP + tRNA(Trp) + L-tryptophan zwitterion  (intracellular)
   Genes: MfeM64YM_0494 or MetaCyc_GH8M_511_MONOMER

24. L-Tyrosine:tRNA(Tyr) ligase (AMP-forming), EC 6.1.1.1
   H(+) + diphosphate(3-) + AMP + L-tyrosyl-tRNA(Tyr) <=> ATP + L-tyrosine zwitterion + tRNA(Tyr)  (intracellular)
   Genes: MfeM64YM_0010 or MetaCyc_GH8M_10_MONOMER

25. L-proline:tRNA(Pro) ligase (AMP-forming), EC 6.1.1.15
   H(+) + diphosphate(3-) + AMP + L-prolyl-tRNA(Pro) <=> L-proline + ATP + tRNA(Pro)  (intracellular)
   Genes: MfeM64YM_1039 or MetaCyc_GH8M_1079_MONOMER

Genes: MfeM64YM_0622, MfeM64YM_0817, MetaCyc_GH8M_850_MONOMER, MfeM64YM_0550, MetaCyc_GH8M_567_MONOMER, MfeM64YM_0696, MetaCyc_GH8M_727_MONOMER, MfeM64YM_0129, MfeM64YM_0131, MetaCyc_GH8M_135_MONOMER, MetaCyc_GH8M_137_MONOMER, MfeM64YM_0518, MetaCyc_GH8M_535_MONOMER, MetaCyc_GH8M_991_MONOMER, MfeM64YM_0955, MetaCyc_GH8M_992_MONOMER, MfeM64YM_0415, MetaCyc_GH8M_432_MONOMER, MfeM64YM_0695, MetaCyc_GH8M_726_MONOMER, MfeM64YM_0993, MetaCyc_GH8M_271_MONOMER, MetaCyc_GH8M_1032_MONOMER, MfeM64YM_0898, MetaCyc_GH8M_935_MONOMER, MfeM64YM_0201, MetaCyc_GH8M_211_MONOMER, MfeM64YM_0516, MetaCyc_GH8M_533_MONOMER, MfeM64YM_0023, MetaCyc_GH8M_28_MONOMER, MfeM64YM_0405, MetaCyc_GH8M_422_MONOMER, MfeM64YM_0496, MetaCyc_GH8M_513_MONOMER, MfeM64YM_0494, MetaCyc_GH8M_511_MONOMER, MfeM64YM_0010, MetaCyc_GH8M_10_MONOMER, MfeM64YM_1039, MetaCyc_GH8M_1079_MONOMER, MfeM64YM_0687, MetaCyc_GH8M_718_MONOMER, MfeM64YM_0141, MfeM64YM_0142, MfeM64YM_0143, MetaCyc_GH8M_148_MONOMER, MetaCyc_GH8M_149_MONOMER

Subsystem: Aminoacyl-tRNA biosynthesis